De Novo Triacylglycerol Biosynthesis TG(22:5(4Z,7Z,10Z,13Z,16Z)/15:0/20:5(5Z,8Z,11Z,14Z,17Z)) (SMP0025447, PW026322)

Organism: Homo sapiens
Category: Metabolic

Summary
A triglyceride (TG, triacylglycerol, TAG, or triacylglyceride) is an ester derived from glycerol and three fatty acids. Triglycerides are the main constituents of body fat in humans and other animals, as well as vegetable fat. They are also present in the blood to enable the bidirectional transference of adipose fat and blood glucose from the liver, and are a major component of human skin oils. (Wikipedia) De novo biosynthesis of triglycerides is also known as the phosphatidic acid pathway, and it is mainly associated with the liver and adipose tissue. All membrane-localized enzymes are coloured dark green in the image. First, dihydroxyacetone phosphate (or glycerone phosphate) from glycolysis is used by the cytosolic enzyme glycerol-3-phosphate dehydrogenase [NAD(+)] to synthesize sn-glycerol 3-phosphate. Second, the mitochondrial outer membrane enzyme glycerol-3-phosphate acyltransferase esterifies an acyl-group to the sn-1 position of sn-glycerol 3-phosphate to form 1-acyl-sn-glycerol 3-phosphate (lysophosphatidic acid or LPA). The next three steps are localized to the endoplasmic reticulum membrane. The enzyme 1-acyl-sn-glycerol-3-phosphate acyltransferase converts LPA into phosphatidic acid (1,2-diacyl-sn-glycerol 3-phosphate) by esterifying an acyl-group to the sn-2 position of the glycerol backbone. Next, magnesium-dependent phosphatidate phosphatase catalyzes the conversion of phosphatidic acid into diacylglycerol. Last, the enzyme diacylglycerol O-acyltransferase synthesizes triacylglycerol from diacylglycerol and a fatty acyl-CoA.

Steps
1. NADH + Dihydroxyacetone phosphate + Hydrogen Ion => NAD + Glycerol 3-phosphate; enzyme: Glycerol-3-phosphate dehydrogenase [NAD(+)], cytoplasmic (GPD1)
2. Osbondoyl-CoA + Glycerol 3-phosphate => Coenzyme A + LPA(22:5(4Z,7Z,10Z,13Z,16Z)/0:0); enzyme: Glycerol-3-phosphate acyltransferase 1, mitochondrial (GPAM)
3. Pentadecanoyl-CoA + LPA(22:5(4Z,7Z,10Z,13Z,16Z)/0:0) => Coenzyme A + PA(22:5(4Z,7Z,10Z,13Z,16Z)/15:0); enzyme: 1-acyl-sn-glycerol-3-phosphate acyltransferase alpha (AGPAT1)
4. Water + PA(22:5(4Z,7Z,10Z,13Z,16Z)/15:0) => Phosphate + DG(22:5(4Z,7Z,10Z,13Z,16Z)/15:0/0:0); enzyme: Phosphatidate phosphatase LPIN1 (LPIN1)
5. Eicosapentaenoyl-CoA + DG(22:5(4Z,7Z,10Z,13Z,16Z)/15:0/0:0) => Coenzyme A + TG(22:5(4Z,7Z,10Z,13Z,16Z)/15:0/20:5(5Z,8Z,11Z,14Z,17Z)); enzyme: Diacylglycerol O-acyltransferase 1 (DGAT1)

Linked pathways
Glycolysis via Dihydroxyacetone phosphate

Proteins
Glycerol-3-phosphate acyltransferase 1, mitochondrial (GPAM, Q9HCL2); Glycerol-3-phosphate dehydrogenase [NAD(+)], cytoplasmic (GPD1, P21695); 1-acyl-sn-glycerol-3-phosphate acyltransferase alpha (AGPAT1, Q99943); Diacylglycerol O-acyltransferase 1 (DGAT1, O75907); Phosphatidate phosphatase LPIN1 (LPIN1, Q14693)

Metabolites
Coenzyme A; DG(22:5(4Z,7Z,10Z,13Z,16Z)/15:0/0:0); Dihydroxyacetone phosphate; Eicosapentaenoyl-CoA; Glycerol 3-phosphate; Hydrogen Ion; LPA(22:5(4Z,7Z,10Z,13Z,16Z)/0:0); NAD; NADH; Osbondoyl-CoA; PA(22:5(4Z,7Z,10Z,13Z,16Z)/15:0); Pentadecanoyl-CoA; Phosphate; TG(22:5(4Z,7Z,10Z,13Z,16Z)/15:0/20:5(5Z,8Z,11Z,14Z,17Z)); Water

References
PMID 18238778, PMID 21873652, PMID 16214399, PMID 8944226, PMID 24549054, PMID 7772607, PMID 14702039, PMID 17974005